F3M07_ (sirno/niche_expansion_data): Pyruvate metabolism
Organism: an organism or community that the file does not name
12 reactions and 17 genes.
The model file names no subsystems; reactions are grouped by the subsystem or pathway that their identifiers have in BiGG, VMH, KEGG or MetaCyc, so a group may be only a fragment of its pathway.

1. Acetate kinase (ACKr), EC 2.7.2.15
   Acetate + ATP <-> Acetyl phosphate + ADP  (cytosol)
   Genes: SEED_fig_6666666_304735_peg_2142

2. Phosphotransacetylase (PTAr), EC 2.3.1.8
   Acetyl-CoA + Phosphate <-> Acetyl phosphate + CoA  (cytosol)
   Genes: SEED_fig_6666666_304735_peg_2141

3. Acetyl-CoA synthetase (ACS), EC 6.2.1.1
   Acetate + ATP + CoA -> Acetyl-CoA + AMP + Diphosphate  (cytosol)
   Genes: SEED_fig_6666666_304735_peg_1111 or SEED_fig_6666666_304735_peg_769

4. Acetaldehyde dehydrogenase (acetylating) (ACALD), EC 1.2.1.10
   Acetaldehyde + CoA + NAD+ <-> Acetyl-CoA + H+ + NADH  (cytosol)
   Genes: SEED_fig_6666666_304735_peg_2027

5. Alcohol dehydrogenase (ethanol) (ALCD2x), EC 1.1.1.71
   Ethanol + NAD+ <-> Acetaldehyde + H+ + NADH  (cytosol)
   Genes: SEED_fig_6666666_304735_peg_2068 or SEED_fig_6666666_304735_peg_3360

6. Aldose reductase (acetol) (ALR3)
   Acetol + H+ + NADPH -> (S)-Propane-1,2-diol + NADP+  (cytosol)

7. D-Lactaldehyde NAD+ oxidoreductase (glutathione-formylating) (LALDO)
   Reduced glutathione + D-Lactaldehyde + NAD+ <-> H+ + (R)-S-Lactoylglutathione + NADH  (cytosol)
   Genes: SEED_fig_6666666_304735_peg_2068

8. D-lactate dehydrogenase (LDH_D), EC 1.1.1.28
   D-Lactate + NAD+ <-> H+ + NADH + Pyruvate  (cytosol)
   Genes: SEED_fig_6666666_304735_peg_2051

9. Pyruvate flavodoxin oxidoreductase (PFOR), EC 1.2.7.-, 1.2.7.1
   CoA + H+ + Pyruvate + Flavodoxin (oxidized) - obsolete -> Acetyl-CoA + CO2 + Flavodoxin (reduced) - obsolete  (cytosol)
   Genes: SEED_fig_6666666_304735_peg_2403 or SEED_fig_6666666_304735_peg_3375 or SEED_fig_6666666_304735_peg_42 or SEED_fig_6666666_304735_peg_707

10. Pyruvate synthase (POR5)
   CoA + 2 Flavodoxin semi oxidized + Pyruvate -> Acetyl-CoA + CO2 + 2 Flavodoxin reduced + H+  (cytosol)
   Genes: SEED_fig_6666666_304735_peg_3375 or SEED_fig_6666666_304735_peg_707

11. Sodium transport out via ABC system (NAabcO), EC 3.6.3.15, 3.6.3.7
   ATP [cytosol] + H2O [cytosol] + Sodium [cytosol] -> ADP [cytosol] + H+ [cytosol] + Phosphate [cytosol] + Sodium [extracellular space]
   Genes: SEED_fig_6666666_304735_peg_1329 and SEED_fig_6666666_304735_peg_1330

12. Oxaloacetate decarboxylase (OAADC), EC 4.1.1.3
   H+ + Oxaloacetate -> CO2 + Pyruvate  (cytosol)
   Genes: SEED_fig_6666666_304735_peg_3237 or (SEED_fig_6666666_304735_peg_592 and SEED_fig_6666666_304735_peg_593)

Genes: SEED_fig_6666666_304735_peg_2027, SEED_fig_6666666_304735_peg_2142, SEED_fig_6666666_304735_peg_1111, SEED_fig_6666666_304735_peg_769, SEED_fig_6666666_304735_peg_2068, SEED_fig_6666666_304735_peg_3360, SEED_fig_6666666_304735_peg_2051, SEED_fig_6666666_304735_peg_1329, SEED_fig_6666666_304735_peg_1330, SEED_fig_6666666_304735_peg_3237, SEED_fig_6666666_304735_peg_592, SEED_fig_6666666_304735_peg_593, SEED_fig_6666666_304735_peg_2403, SEED_fig_6666666_304735_peg_3375, SEED_fig_6666666_304735_peg_42, SEED_fig_6666666_304735_peg_707, SEED_fig_6666666_304735_peg_2141